One subsystem of Phycisphaera-mikurensis (paromita98/RECONSTRUCTION-OF-GENOME-SCALE-METABOLIC-MODEL), a genome-scale metabolic model of Phycisphaera mikurensis: 3 reactions and 1 gene.

- H+ + NADH + Menaquinone 7 → NAD + mql7 in the cytosol. quinone reductase (EC 1.6.5.2), no gene assigned.
- H+ + NADH + Q → NAD + QH2 in the cytosol. NADH:ubiquinone oxidoreductase (EC 1.6.5.9), encoded by NC_017080_1_1968003_1969277.
- H+ + NADH + 2-Demethylmenaquinone 8 → NAD + 2-Demethylmenaquinol 8 in the cytosol. quinone reductase (EC 1.6.5.2), no gene assigned.

Subsystem: NADH to cytochrome bd oxidase electron transfer I